The Consensus Genome-Scale Metabolic Model of Yeast (hongzhonglu/digital_cell_course): Glycine, serine and threonine metabolism
Organism: Saccharomyces cerevisiae S288C
31 reactions and 21 genes.

1. aspartate kinase, EC 2.7.2.4
   ATP + L-aspartate => 4-phospho-L-aspartate + ADP  (cytoplasm)
   Genes: HOM3 [YER052C]
   Evidence: PMID 9315655

2. aspartate-semialdehyde dehydrogenase, EC 1.2.1.11
   4-phospho-L-aspartate + H+ + NADPH => L-aspartate 4-semialdehyde + NADP(+) + phosphate  (cytoplasm)
   Genes: HOM2 [YDR158W]
   Evidence: PMID 2570346

3. homoserine dehydrogenase (NADH), EC 1.1.1.3
   H+ + L-aspartate 4-semialdehyde + NADH => L-homoserine + NAD  (cytoplasm)
   Genes: HOM6 [YJR139C]
   Evidence: PMID 8500624, 11341914

4. homoserine kinase, EC 2.7.1.39
   ATP + L-homoserine => ADP + H+ + O-phospho-L-homoserine  (cytoplasm)
   Genes: THR1 [YHR025W]
   Evidence: PMID 8973190

5. threonine synthase, EC 4.2.3.1
   H2O + O-phospho-L-homoserine => L-threonine + phosphate  (cytoplasm)
   Genes: THR4 [YCR053W]
   Evidence: PMID 8082795

6. L-threonine deaminase, EC 4.3.1.17, 4.3.1.19
   L-threonine => 2-oxobutanoate + ammonium  (cytoplasm)
   Genes: CHA1 [YCL064C]
   Evidence: PMID 1628804

7. threonine aldolase, EC 4.1.2.48
   L-threonine => acetaldehyde + L-glycine  (cytoplasm)
   Genes: GLY1 [YEL046C]
   Evidence: PMID 9151955

8. glycine hydroxymethyltransferase, EC 2.1.2.1
   L-serine + THF <=> 5,10-methylenetetrahydrofolate + H2O + L-glycine  (cytoplasm)
   Genes: SHM2 [YLR058C]
   Evidence: PMID 8852837
   Note: alternative MetaNetX ID MNXR124474 (PR #220)

9. homoserine dehydrogenase (NADP), EC 1.1.1.3
   H+ + L-aspartate 4-semialdehyde + NADPH => L-homoserine + NADP(+)  (cytoplasm)
   Genes: HOM6 [YJR139C]
   Evidence: PMID 8500624

10. L-allo-threonine dehydrogenase, EC 1.1.1.381
   L-allothreonine + NADP(+) <=> H+ + L-2-amino-3-oxobutanoate + NADPH  (cytoplasm)
   Genes: ORA1 [YMR226C]
   Evidence: PMID 12535615

11. glycine C-acetyltransferase
   coenzyme A + L-2-amino-3-oxobutanoate => acetyl-CoA + L-glycine  (cytoplasm)
   Evidence: PMID 3086094

12. L-2-amino-3-oxobutanoate decarboxylation (spontaneous)
   H+ + L-2-amino-3-oxobutanoate => aminoacetone + carbon dioxide  (cytoplasm)

13. Aminoacetone:oxygen oxidoreductase(deaminating)(flavin-containing)
   aminoacetone + H2O + oxygen => ammonium + hydrogen peroxide + methylglyoxal  (cytoplasm)
   Evidence: PMID 3086094

14. L-serine dehydrogenase, EC 1.1.1.381
   L-serine + NADP(+) => H+ + L-alpha-formylglycine + NADPH  (cytoplasm)
   Genes: ORA1 [YMR226C]
   Evidence: PMID 12535615

15. glycine hydroxymethyltransferase, EC 2.1.2.1
   L-serine + THF <=> 5,10-methylenetetrahydrofolate + H2O + L-glycine  (mitochondrion)
   Genes: SHM1 [YBR263W]
   Evidence: PMID 22672422, 8852837
   Note: alternative MetaNetX ID MNXR124474 (PR #220)

16. glycine cleavage system, EC 1.4.4.2, 1.8.1.4, 2.1.2.10
   L-glycine + NAD + THF => 5,10-methylenetetrahydrofolate + ammonium + carbon dioxide + NADH  (mitochondrion)
   Genes: GCV3 [YAL044C] and GCV1 [YDR019C] and LPD1 [YFL018C] and GCV2 [YMR189W]

17. glycine-cleavage complex (lipoamide), EC 1.4.4.2, 1.8.1.4, 2.1.2.10
   H+ + L-glycine + lipoamide => carbon dioxide + S(8)-aminomethyldihydrolipoamide  (mitochondrion)
   Genes: GCV3 [YAL044C] and GCV1 [YDR019C] and LPD1 [YFL018C] and GCV2 [YMR189W]

18. glycine-cleavage system (lipoamide), EC 1.4.4.2, 1.8.1.4, 2.1.2.10
   S(8)-aminomethyldihydrolipoamide + THF => 5,10-methylenetetrahydrofolate + ammonium + dihydrolipoamide  (mitochondrion)
   Genes: GCV3 [YAL044C] and GCV1 [YDR019C] and LPD1 [YFL018C] and GCV2 [YMR189W]

19. glycine-cleavage complex (lipoamide), EC 1.2.4.2, 1.4.4.2, 1.8.1.4, 2.1.2.10, 2.3.1.61
   dihydrolipoamide + NAD => H+ + lipoamide + NADH  (mitochondrion)
   Genes: (GCV3 [YAL044C] and GCV1 [YDR019C] and LPD1 [YFL018C] and GCV2 [YMR189W]) or (KGD2 [YDR148C] and LPD1 [YFL018C] and KGD1 [YIL125W])

20. glycine-cleavage complex (lipoylprotein), EC 1.4.4.2, 1.8.1.4, 2.1.2.10
   L-glycine + lipoylprotein => carbon dioxide + S(8)-aminomethyldihydrolipoylprotein  (mitochondrion)
   Genes: GCV3 [YAL044C] and GCV1 [YDR019C] and LPD1 [YFL018C] and GCV2 [YMR189W]
   Note: model.S(606,395) curated (PR #222)

21. glycine-cleavage complex (lipoylprotein), EC 1.4.4.2, 1.8.1.4, 2.1.2.10
   H+ + S(8)-aminomethyldihydrolipoylprotein + THF => 5,10-methylenetetrahydrofolate + ammonium + dihydrolipoylprotein  (mitochondrion)
   Genes: GCV3 [YAL044C] and GCV1 [YDR019C] and LPD1 [YFL018C] and GCV2 [YMR189W]
   Note: MetaNetX ID curated (PR #220) | KEGG ID curated (PR #220) | model.S(606,396) curated (PR #222)

22. glycine-cleavage complex (lipoylprotein), EC 1.4.4.2, 1.8.1.4, 2.1.2.10
   dihydrolipoylprotein + NAD => H+ + lipoylprotein + NADH  (mitochondrion)
   Genes: GCV3 [YAL044C] and GCV1 [YDR019C] and LPD1 [YFL018C] and GCV2 [YMR189W]

23. L-allo-threonine aldolase, EC 4.1.2.48
   L-allothreonine => acetaldehyde + L-glycine  (cytoplasm)
   Genes: GLY1 [YEL046C]
   Evidence: PMID 9151955

24. phosphoglycerate dehydrogenase, EC 1.1.1.399, 1.1.1.95
   3-phosphonato-D-glycerate(3-) + NAD => 3-phospho-hydroxypyruvate + H+ + NADH  (cytoplasm)
   Genes: SER3 [YER081W] or SER33 [YIL074C]
   Evidence: PMID 12525494

25. phosphoserine transaminase, EC 2.6.1.52
   3-phospho-hydroxypyruvate + L-glutamate => 2-oxoglutarate + 3-phospho-serine  (cytoplasm)
   Genes: SER1 [YOR184W]
   Evidence: PMID 8017107

26. phosphoglycerate dehydrogenase, EC 1.1.1.95
   NAD + 2-hydroxyglutarate <=> 2-oxoglutarate + H+ + NADH  (cytoplasm)
   Genes: SER33 [YIL074C] or SER3 [YER081W]
   Note: metabolites observed in metabolomics data (PR #156)

27. phosphoserine phosphatase (L-serine), EC 3.1.3.3
   3-phospho-serine + H2O => L-serine + phosphate  (cytoplasm)
   Genes: SER2 [YGR208W]
   Evidence: PMID 1326413

28. L-serine deaminase, EC 4.3.1.17, 4.3.1.19
   L-serine => ammonium + pyruvate  (cytoplasm)
   Genes: CHA1 [YCL064C]
   Evidence: PMID 2194168

29. acid phosphatase / phosphotransferase, EC 3.1.3.-
   H2O + O-phospho-L-threonine => L-threonine + phosphate  (cytoplasm)
   Note: added after the Biolog update (PR #149); rhea:30579;O-phospho-L-threonine_P Source

30. D-O-Phosphoserine phosphohydrolase, EC 3.1.3.3
   H2O + O-phosphonatooxy-D-serine(2-) <=> phosphate + D-Serine  (cytoplasm)
   Note: added after the Biolog update (PR #149); rhea:24873;O-phosphonatooxy-D-serine(2-)_P Source

31. D-serine ammonia-lyase, EC 4.3.1.18
   D-Serine => ammonium + pyruvate  (cytoplasm)
   Genes: DSD1 [YGL196W]
   Note: added after new annotation (PR #142) | rxnDirection curated (PR #227)